SRR9275122.asm1 (Gibbons-Lab/2021_microbiome_course_data), a genome-scale metabolic model of an organism or community that the file does not name: subsystems with one or two reactions
The model file names no subsystems; reactions are grouped by the subsystem or pathway that their identifiers have in BiGG, VMH, KEGG or MetaCyc, so a group may be only a fragment of its pathway.

Alternate Carbon
- H+ + L-Lactaldehyde + Nicotinamide adenine dinucleotide phosphate - reduced <-> 1,3-Propanediol + Nicotinamide adenine dinucleotide phosphate in the cytosol. 1,3-propanediol dehydrogenase, encoded by k141_390_16.

Pantothenate and CoA biosynthesis
- 2-Dehydropantoate <-> 3-Methyl-2-oxobutanoate + Formaldehyde in the cytosol. 2-dehydropantoate formaldehyde-lyase (3-methyl-2-oxobutanoate-forming) (EC 2.1.2.11, 4.1.2.12), encoded by k141_286_2.
- Beta-Alanine + ATP + (R)-Pantoate -> AMP + H+ + (R)-Pantothenate + Diphosphate in the cytosol. Pantoate---beta-alanine ligase (EC 6.3.2.1), encoded by k141_206_13.

Ubiquinone and other terpenoid-quinone biosynthesis
- 2-Oxoglutarate + H+ + Isochorismate <-> 2-Succinyl-6-hydroxy-2,4-cyclohexadiene-1-carboxylate + CO2 + Pyruvate in the cytosol. 2 succinyl 6 hydroxy 2 4 cyclohexadiene 1 carboxylate synthase (EC 2.2.1.9, 2.5.1.64, 4.1.1.71, 4.1.3.-, 4.2.99.20), encoded by k141_485_3.
- All-trans-Heptaprenyl diphosphate + Isopentenyl diphosphate -> All-trans-Octaprenyl diphosphate + Diphosphate in the cytosol. R05611, encoded by k141_196_8.

Benzoate degradation
- Coenzyme A + 3-Oxoadipyl-CoA -> Acetyl-CoA + Succinyl-CoA in the cytosol. 3-oxoadipyl-CoA thiolase (EC 2.3.1.16, 2.3.1.174), no gene assigned.
- 4-Carboxymuconolactone + H+ -> 5-Oxo-4,5-dihydrofuran-2-acetate + CO2 in the cytosol. 4 carboxymuconolactone decarboxylase (EC 4.1.1.44), encoded by k141_43_16.

Cofactor and Prosthetic Group Biosynthesis, Thiamine Metabolism
- 4-Hydroxy-benzyl alcohol + Nicotinamide adenine dinucleotide <-> 4-Hydroxybenzaldehyde + H+ + Nicotinamide adenine dinucleotide - reduced in the cytosol. 4 hydroxy benzyl alcohol dehydrogenase, no gene assigned.

PHB byosynthesis
- Acetoacetyl-CoA + H+ + Nicotinamide adenine dinucleotide phosphate - reduced <-> (R)-3-Hydroxybutyryl-CoA + Nicotinamide adenine dinucleotide phosphate in the cytosol. Acetoacetyl CoA reductase (EC 1.1.1.36), encoded by k141_360_10.

Alternate Carbon, Butanediol Metabolism
- R Acetoin + Coenzyme A + Nicotinamide adenine dinucleotide -> Acetaldehyde + Acetyl-CoA + H+ + Nicotinamide adenine dinucleotide - reduced in the cytosol. Acetoin dehydrogenase, encoded by k141_368_27 and k141_548_35.

aminophosphonate metabolism
- 2-Aminoethylphosphonate + Pyruvate -> Phosphonoacetaldehyde + L-Alanine + H+ in the cytosol. 2 aminoethylphosphonate pyruvate transaminase (EC 2.6.1.37), encoded by k141_186_6.
- Phosphonoacetaldehyde + H2O -> Acetaldehyde + Phosphate in the cytosol. Phosphonoacetaldehyde hydrolase (EC 3.11.1.1), encoded by k141_317_12.

Coenzymes and prosthetic groups
- 5-amino-1-(5-phospho-D-ribosyl)imidazole + H2O -> 4-Amino-5-hydroxymethyl-2-methylpyrimidine + Glycolaldehyde + 0.5 O2 + Phosphate in the cytosol. 4 amino 5 hydroxymethyl 2 methylpyrimidine synthetase, encoded by k141_107_1.

Amino acid metabolism: Cysteine and Methionine metabolism
- O Acetyl L homoserine + Hydrogen sulfide -> Acetate + L-Homocysteine + H+ in the cytosol. O-aceytlhomoserine thiol lyase, encoded by k141_90_31.

Purine metabolism (De novo)
- 5-amino-1-(5-phospho-D-ribosyl)imidazole + ATP + CO2 + H2O -> 5-amino-1-(5-phospho-D-ribosyl)imidazole-4-carboxylate + ADP + 2 H+ + Phosphate in the cytosol. Phosphoribosylaminoimidazole carboxylase  ATP dependent, encoded by k141_216_30.
- ATP + Glycine + 5-Phospho-beta-D-ribosylamine <-> ADP + N1-(5-Phospho-D-ribosyl)glycinamide + H+ + Phosphate in the cytosol. Phosphoribosylamine---glycine ligase (EC 6.3.4.13), encoded by k141_196_17.

IMP Biosynthesis
- 5-amino-1-(5-phospho-D-ribosyl)imidazole + CO2 <-> 5-amino-1-(5-phospho-D-ribosyl)imidazole-4-carboxylate + H+ in the cytosol. Phosphoribosylaminoimidazole carboxylase (EC 4.1.1.21), encoded by k141_216_30 or (k141_216_30 and k141_249_1).

Glycerolipid metabolism
- D-Glyceraldehyde + H+ + Nicotinamide adenine dinucleotide phosphate - reduced <-> Glycerol + Nicotinamide adenine dinucleotide phosphate in the cytosol. Alcohol dehydrogenase  glycerol  NADP (EC 1.1.1.2, 1.1.1.21, 1.1.1.372, 1.1.1.72), encoded by k141_43_27 or k141_605_14.

1 2 Propanediol Catabolism
- H+ + Nicotinamide adenine dinucleotide - reduced + Propanal <-> Nicotinamide adenine dinucleotide + 1-Propanol in the cytosol. Alcohol dehydrogenase Propanal (EC 1.1.1.1, 1.1.1.2, 1.1.1.202, 1.1.1.21, 1.1.1.51), encoded by k141_605_14.

beta-Alanine metabolism
- L-Carnosine + H2O -> Beta-Alanine + L-Histidine in the cytosol. Nalpha-(beta-alanyl)-L-histidine hydrolase IR, encoded by k141_125_1.
- Beta-Alanine + Pyruvate <-> L-Alanine + Malonate semialdehyde in the cytosol. B alanine pyruvate aminotransferase (EC 2.6.1.18), encoded by k141_39_14.

Alanine, aspartate and glutamate metabolism
- L-Aspartate + H+ -> L-Alanine + CO2 in the cytosol. Aspartate 4-decarboxylase (EC 4.1.1.12), encoded by k141_55_1.

Cell Envelope Biosynthesis, Cellulose Metabolism
- Cellobiose + H2O -> 2 D-Glucose in the periplasm. Beta glucosidase  periplasmic, encoded by k141_88_67.

Alternate Carbon and Nitrogen source, Nucleotide Metabolism
- 3-Ureidoisobutyrate + H2O + 2 H+ -> L-3-Amino-isobutanoate + CO2 + Ammonium in the cytosol. Beta ureidopropionase, no gene assigned.

ROS Detoxification
- 2 Hydrogen peroxide -> 2 H2O + O2 in the cytosol. Catalase (EC 1.11.1.21, 1.11.1.6), encoded by k141_513_1.
- 2 H+ + 2 Superoxide anion -> Hydrogen peroxide + O2 in the cytosol. Superoxide dismutase (EC 1.15.1.1), encoded by k141_107_6.

Other function
- Choline + Flavin adenine dinucleotide oxidized -> Betaine aldehyde + Flavin adenine dinucleotide reduced in the cytosol. Choline dehydrogenase  FAD dependent (EC 1.1.99.1), encoded by k141_605_14.

Alternate Carbon and Nitrogen source, D Amino acids Metabolism
- Flavin adenine dinucleotide oxidized + H2O + D-Methionine -> 2-keto-4-methylthiobutyrate + Flavin adenine dinucleotide reduced + Ammonium in the cytosol. D Amino acid dehydrogenase  D met, no gene assigned.

Alternate Carbon and Nitrogen source, Ectoine Metabolism
- L-2,4-Diaminobutanoate + 2-Oxoglutarate + H+ <-> L-Aspartate 4-semialdehyde + L-Glutamate in the cytosol. DABA aminotransferase, encoded by k141_39_14.

Pyrimidine Biosynthesis
- Nicotinamide adenine dinucleotide - reduced + Orotate + H+ -> (S)-Dihydroorotate + Nicotinamide adenine dinucleotide in the cytosol. Dihydoorotic acid dehydrogenase (EC 1.3.1.14), encoded by k141_604_22.

Alternate Carbon, Ascorbate and Aldarate Metabolism
- 2,5-diketo-D-gluconate + H+ + Nicotinamide adenine dinucleotide phosphate - reduced -> 2-Dehydro-D-gluconate + Nicotinamide adenine dinucleotide phosphate in the cytosol. 2 5 diketo D gluconate reductase, encoded by k141_43_27.
- 2 5 Dioxopentanoate + H2O + Nicotinamide adenine dinucleotide phosphate <-> 2-Oxoglutarate + 2 H+ + Nicotinamide adenine dinucleotide phosphate - reduced in the cytosol. Ketoglutarate semialdehyde dehydrogenase, no gene assigned.

Methionine Salvage
- 2,3-diketo-5-methylthio-1-phosphopentane + H2O -> 1,2-Dihydroxy-5-(methylthio)pent-1-en-3-one + Phosphate in the cytosol. Enolase-phosphatase E1 (EC 3.1.3.77), no gene assigned.

Methane metabolism
- Formate + Nicotinamide adenine dinucleotide -> CO2 + Nicotinamide adenine dinucleotide - reduced in the cytosol. Formate dehydrogenase (EC 1.2.1.2), encoded by k141_141_8 or k141_522_1.

Phosphate and sulfur
- Flavin mononucleotide reduced C17H21N4O9P + O2 + Taurine -> Aminoacetaldehyde C2H5NO + FMN C17H19N4O9P + H2O + H+ + Sulfite in the cytosol. FMN dependent monooxygenase  taurine, no gene assigned.

Photosynthesis
- 2 Reduced ferredoxin + H+ + Nicotinamide adenine dinucleotide phosphate <-> 2 Oxidized ferredoxin + Nicotinamide adenine dinucleotide phosphate - reduced in the cytosol. Ferredoxin---NADP+ reductase (EC 1.18.1.2), encoded by k141_390_35.
- H+ + Nicotinamide adenine dinucleotide phosphate - reduced + 0.5 O2 -> H2O + Nicotinamide adenine dinucleotide phosphate in the cytosol. Mehler reaction (EC 1.6.3.2), encoded by k141_159_24.

Cholesterol metabolism
- Farnesyl diphosphate + Isopentenyl diphosphate -> Geranylgeranyl diphosphate + Diphosphate in the cytosol. Farnesyltranstransferase (EC 2.5.1.29), encoded by k141_185_32 or k141_196_8 or k141_404_16.

Lysine degradation
- Glutaryl-CoA mitochondria <-> Crotonoyl-CoA + CO2 + H+ in the cytosol. GCDH, no gene assigned.

Glucan Metabolism
- Beta-1,3/1,4-glucan (Barley, n=4, Glc beta1->3,4 Glc) + 3 H2O -> 4 D-Glucose in the cytosol. Glucan hydrolysis by beta-1,4- and beta-1,3 glucosidase, encoded by k141_243_14 or k141_389_11.
- Beta-1,3/1,4-glucan (Barley, n=6, Glc beta1->3,4 Glc) + 5 H2O -> 6 D-Glucose in the cytosol. Glucan hydrolysis by beta-1,4- and beta-1,3 glucosidase, encoded by k141_243_14 or k141_389_11.

Photorespiration/Glyoxylate Degredation
- Glyoxylate + H+ + Nicotinamide adenine dinucleotide - reduced + Ammonium -> Glycine + H2O + Nicotinamide adenine dinucleotide in the cytosol. Gylcine dehydrogenase (deamidating), encoded by k141_540_5.

Calvin cycle/Pentose phosphate pathway
- (R)-S-Lactoylglutathione <-> Reduced glutathione + Methylglyoxal in the cytosol. Glyoxalase I; Ni-dependent (EC 4.4.1.5), encoded by k141_482_3.

Glutathione metabolism
- 2 Reduced glutathione + Hydrogen peroxide -> Oxidized glutathione + 2 H2O in the cytosol. Glutathione peridoxase (EC 1.11.1.9), encoded by k141_549_14 or k141_84_3.

Hydrogen production
- H+ + Nicotinamide adenine dinucleotide phosphate - reduced <-> Hydrogen + Nicotinamide adenine dinucleotide phosphate in the cytosol. Bidirectional [NiFe] Hydrogenase (EC 1.12.1.3, 1.12.1.5), encoded by k141_479_2 and k141_522_1.

Nitrite metabolism
- 2 H+ + Hydroxylamine + Nicotinamide adenine dinucleotide - reduced <-> H2O + Nicotinamide adenine dinucleotide + Ammonium in the cytosol. Hydroxylamine reductase (EC 1.7.1.10, 1.7.99.1), encoded by k141_286_13.
- Nitrate + Reduced thioredoxin -> H2O + Nitrite + Oxidized thioredoxin in the cytosol. NTRARz, encoded by k141_84_3.

Teichoic acid biosynthesis
- All trans Hexaprenyl diphosphate + Isopentenyl diphosphate -> All-trans-Heptaprenyl diphosphate + Diphosphate in the cytosol. Trans-hexaprenyltranstransferase (EC 2.5.1.-), encoded by k141_196_8.

Tyrosine metabolism
- 2-Hydroxyhepta-2-4-dienedioate <-> 2-Oxohept-3-ene-1,7-dioate in the cytosol. 2-hydroxyhepta-2,4-diene-1,7-dioate isomerase, encoded by k141_91_12.
- 2-Oxohept-3-ene-1,7-dioate + H2O -> 2,4-Dihydroxyhept-2-enedioate in the cytosol. 2-oxo-hept-3-ene-1,7-dioate hydratase (EC 4.2.1.-), no gene assigned.

Sulfite metabolism
- Mercaptopyruvate + Sulfite -> Pyruvate + Thiosulfate in the cytosol. 3-Mercaptopyruvate:Cyanide Sulfurtransferase, no gene assigned.

Aromatic Compounds Degradation, Toluene Pathway
- 4-Hydroxy-2-oxohexanoic acid -> Propanal + Pyruvate in the cytosol. 4-hydroxy-2-oxopentanoate aldolase(p-xylene) (EC 4.1.2.n4, 4.1.3.39, 4.1.3.43), no gene assigned.

Citrate cycle (TCA cycle)
- Isocitrate + Nicotinamide adenine dinucleotide <-> 2-Oxoglutarate + CO2 + Nicotinamide adenine dinucleotide - reduced in the cytosol. Isocitrate dehydrogenase (NAD) (EC 1.1.1.286, 1.1.1.41), encoded by k141_404_2.

Fatty acid elongation
- Acetyl-CoA + 20 H+ + 7 Malonyl CoA + 14 Nicotinamide adenine dinucleotide phosphate - reduced -> 7 CO2 + 8 Coenzyme A + 6 H2O + Hexadecanoate (n-C16:0) + 14 Nicotinamide adenine dinucleotide phosphate in the cytosol. B-ketoacyl synthetase (palmitate, n-C16:0) (EC 2.3.1.41, 2.3.1.85), encoded by (k141_116_38 and k141_531_60) or (k141_531_60 and k141_543_12 and k141_605_18) or (k141_116_38 and k141_531_60 and k141_543_12 and k141_558_16 and k141_605_18).

Channel-type facilitator
- H+ [extracellular space] + Potassium [cytosol] -> H+ [cytosol] + Potassium [extracellular space]. Potassium transport out via proton antiport, encoded by k141_599_41.
- Zinc [extracellular space] -> Zinc [cytosol]. Cation Diffusion Facilitator (Cdf) Tcdb:2.A.4.2.3, encoded by k141_264_2 or k141_282_19 or k141_531_2.

L-alpha-aminoadipic acid (L-AAA) biosynthesis
- 2-Oxoglutarate + L-Lysine <-> L 2 Aminoadipate 6 semialdehyde + L-Glutamate in the cytosol. R00457, no gene assigned.

Laminarine Metabolism
- H2O + Laminaribiose -> 2 D-Glucose in the cytosol. Laminaribiase, encoded by k141_243_14 or k141_389_11.

Membrane Metabolism
- ATP + (R)-3-Hydroxybutanoate + 2 L-Lysine + 2 Nicotinamide adenine dinucleotide phosphate + 3.5 O2 + Octanoyl-CoA (n-C8:0CoA) + Salicylate + L-Serine -> ADP + Carboxymycobactin T (R=8 carbon, final carbon is carboxyl group) + CO2 + Coenzyme A + 5 H2O + 2 H+ + 2 Nicotinamide adenine dinucleotide phosphate - reduced + Phosphate in the cytosol. MCBTS3, encoded by k141_543_12.

Cofactor and Prosthetic Group Biosynthesis, Terpenoid backbone biosynthesis
- 2-C-methyl-D-erythritol 4-phosphate + CTP + H+ -> 4-(cytidine 5'-diphospho)-2-C-methyl-D-erythritol + Diphosphate in the cytosol. 2-C-methyl-D-erythritol 4-phosphate cytidylyltransferase, encoded by k141_137_7 or k141_331_59.

Cell Wall/Membrane/Envelope Metabolism
- H2O + 1D-myo-Inositol 1-phosphate -> Myo-Inositol + Phosphate in the cytosol. Myo-inositol 1-phosphatase, encoded by k141_112_1.
- Phosphoenolpyruvate + UDP-N-acetyl-D-glucosamine -> Phosphate + UDP-N-acetyl-3-O-(1-carboxyvinyl)-D-glucosamine in the cytosol. UDP-N-acetylglucosamine 1-carboxyvinyltransferase, encoded by k141_489_19.

Cofactor biosynthesis: Folate biosynthesis
- 2 H+ + 5,10-Methylenetetrahydrofolate + Nicotinamide adenine dinucleotide phosphate - reduced -> 5-Methyltetrahydrofolate + Nicotinamide adenine dinucleotide phosphate in the cytosol. 5, 10 methylenetetrahydrofolate reductase NADPH (EC 1.5.1.20), encoded by k141_140_4 or k141_358_19.

Respiratory chain
- 3 H+ [cytosol] + Menaquinone 6 [cytosol] + Nicotinamide adenine dinucleotide phosphate - reduced [cytosol] -> 2 H+ [extracellular space] + Menaquinol 6 [cytosol] + Nicotinamide adenine dinucleotide phosphate [cytosol]. NDH 1, encoded by k141_405_1 and k141_599_34 and k141_599_35 and k141_599_37 and k141_599_41 and k141_599_43.

Other
- H+ + Ammonia <-> Ammonium in the cytosol. Ammomnium proton dissociation, spontaneous (no gene).

Biomass and maintenance functions
- ATP + H2O -> ADP + H+ + Phosphate in the cytosol. Nucleoside-triphosphatase (ATP) (EC 3.6.1.15, 3.6.1.3, 3.6.1.5, 3.6.1.8, 3.6.3.1, 3.6.3.10, 3.6.3.11, 3.6.3.12, 3.6.3.14, 3.6.3.15, 3.6.3.16, 3.6.3.17, 3.6.3.18, 3.6.3.19, 3.6.3.2, 3.6.3.20, 3.6.3.21, 3.6.3.22, 3.6.3.23, 3.6.3.24, 3.6.3.25, 3.6.3.26, 3.6.3.27, 3.6.3.28, 3.6.3.29, 3.6.3.3, 3.6.3.30, 3.6.3.31, 3.6.3.32, 3.6.3.33, 3.6.3.34, 3.6.3.35, 3.6.3.36, 3.6.3.37, 3.6.3.38, 3.6.3.39, 3.6.3.4, 3.6.3.40, 3.6.3.41, 3.6.3.42, 3.6.3.43, 3.6.3.44, 3.6.3.46, 3.6.3.47, 3.6.3.48, 3.6.3.49, 3.6.3.5, 3.6.3.50, 3.6.3.51, 3.6.3.52, 3.6.3.53, 3.6.3.54, 3.6.3.6, 3.6.3.7, 3.6.3.8, 3.6.3.9, 3.6.4.1, 3.6.4.10, 3.6.4.11, 3.6.4.12, 3.6.4.13, 3.6.4.2, 3.6.4.3, 3.6.4.4, 3.6.4.5, 3.6.4.6, 3.6.4.7, 3.6.4.8, 3.6.4.9), encoded by k141_381_88 or k141_79_56.
- ATP + H2O -> ADP + H+ + Phosphate in the cytosol. ATP maintenance requirement (EC 3.6.1.15, 3.6.1.3, 3.6.1.5), no gene assigned.

Aromatic Acid Breakdown
- 5-Carboxy-2-oxohept-3-enedioate + H+ -> 2-Hydroxyhepta-2-4-dienedioate + CO2 in the cytosol. OPET decarboxylase, encoded by k141_91_12.

Gluconeogenesis
- H+ + Lipoamide + Pyruvate -> S-Acetyldihydrolipoamide + CO2 in the cytosol. Pyruvate dehydrogenase (lipoamide) (EC 1.2.4.1), encoded by k141_548_36.
- S-Acetyldihydrolipoamide + Coenzyme A <-> Acetyl-CoA + Dihydrolipoamide in the cytosol. Pyruvate dehydrogenase (dihydrolipoamide) reversible (EC 2.3.1.12, 2.3.1.168), encoded by k141_548_36.

Phenylalanine metabolism
- H2O + O2 + Phenethylamine -> Hydrogen peroxide + Ammonium + Phenylacetaldehyde in the cytosol. Phenethylamine oxidase (EC 1.4.3.21, 1.4.3.22, 1.4.3.4, 1.4.3.6), no gene assigned.

Aromatic Compounds Degradation, Phenylacetyl CoA Catabolom
- H2O + Phenethylamine + Pyrroloquinoline-quinone -> Ammonium + Phenylacetaldehyde + Reduced pyrroloquinoline-quinone in the periplasm. Phenethylamine pqq  oxidoreductase  deaminating, no gene assigned.

Inorganic polyphosphates metabolism
- 47 GDP + Polyphosphate 50 -> 47 GTP + Inorganic triphosphate in the cytosol. Polyphosphate utilization  GDP dependent, encoded by k141_390_7.
- 47 ATP + Inorganic triphosphate <-> 47 ADP + Polyphosphate 50 in the cytosol. Polyphosphate kinase  PolyP synthesis, encoded by k141_390_7.

CoA Biosynthesis
- D-4'-Phosphopantothenate + ATP + L-Cysteine -> N-((R)-4-Phosphopantothenoyl)-L-cysteine + AMP + H+ + Diphosphate in the cytosol. 4'-Phosphopantothenate:L-cysteine ligase (EC 6.3.2.5), encoded by k141_419_6.

Translation
- Alpha-D-Ribose 5-phosphate + Uracil -> H2O + Pseudouridine 5 phosphate in the cytosol. Pseudouridylate synthase, encoded by k141_185_46 or k141_282_1.

Vitamin B6 metabolism
- O2 + Pyridoxine -> Hydrogen peroxide + Pyridoxal in the cytosol. Pyridoxine oxidase (EC 1.1.3.12, 1.4.3.5), encoded by k141_493_19.

Pyridoxine Metabolism
- 2 Hydrogen peroxide + Pyridoxamine -> 2 H2O + Ammonium + 0.5 O2 + Pyridoxal in the cytosol. Pyridoxal oxidase (EC 1.4.3.5), encoded by k141_493_19.

Raffinose Metabolism
- H2O + Raffinose -> D-Fructose + Melibiose in the cytosol. Raffinose hydrolyzing enzyme (EC 3.2.1.26), encoded by k141_103_27 or k141_376_5.

Glycogen and sucrose metabolism
- D-Fructose 6-phosphate + UDPglucose -> H+ + Sucrose 6-phosphate + UDP in the cytosol. Sucrose phosphate synthase (EC 2.4.1.14), encoded by k141_518_9.

FUM transport
- Fumarate [extracellular space] + Succinate [cytosol] <-> Fumarate [cytosol] + Succinate [extracellular space]. Succinate:fumarate antiporter, encoded by k141_359_14.

Thiamin Biosynthesis
- L-Cysteine + 1-deoxy-D-xylulose + L-Tyrosine -> 4-Hydroxy-benzyl alcohol + 4-Methyl-5-(2-hydroxyethyl)-thiazole + CO2 + H2O + 2 H+ + Ammonium + Pyruvate in the cytosol. THZSN, encoded by k141_229_10.

Tryptophan metabolism
- 2-Oxoglutarate + L-Tryptophan <-> L-Glutamate + Indolepyruvate in the cytosol. Tryptophan transaminase (EC 2.6.1.27), encoded by k141_132_5 or k141_367_4 or k141_531_42 or k141_90_3.

Aminosugar metabolism
- H2O + UDP-N-acetyl-D-glucosamine <-> N-Acetyl-D-mannosamine + H+ + UDP in the cytosol. UDP-N-acetyl-D-glucosamine 2-epimerase (Hydrolysis) (EC 3.2.1.183, 5.1.3.14, 5.1.3.7), encoded by k141_366_24 or k141_377_12 or k141_509_1.
- UDP-N-acetyl-D-glucosamine <-> UDP-N-acetyl-D-galactosamine in the cytosol. UDP-N-acetylglucosamine 4-epimerase (EC 5.1.3.2, 5.1.3.7), encoded by k141_260_25 or k141_331_53 or k141_509_1.